Galactose metabolism in Lactobacillus paracasei 32G
Subsystem of AGORA2 Lactobacillus paracasei 32G, a genome-scale metabolic model of Lactobacillus paracasei 32G, version 2.01. It holds 15 reactions and 19 genes.
Reactions are grouped by the subsystem they have in other AGORA2 strains.

1. 6-phospho-beta-galactosidase (6PGALSZ), EC 3.2.1.85
   Water + Lactose 6-phosphate ⇌ 6-Phospho-D-galactose + D-glucose  (cytoplasm)

2. 6-phospho-beta-galactosidase (6PGALSZ2i), EC 3.2.1.85
   Water + Lactose 6-phosphate ⇌ 6-Phospho-D-galactose + beta D-glucose  (cytoplasm)
   Genes: LCA32G_RS03415 or WP_003573934.1

3. galactose-6-phosphate isomerase (GAL6PI), EC 5.3.1.26
   6-Phospho-D-galactose ⇌ D-Tagatose 6-phosphate  (cytoplasm)
   Genes: LCA32G_RS03500 or LCA32G_RS03495

4. 3-Ketolactose galactohydrolase (KLGH)
   3-Ketolactose + Water ⇌ 3-Keto-beta-D-galactose + beta D-glucose  (cytoplasm)
   Genes: LCA32G_RS01915

5. 2-dehydro-3-deoxy-6-phosphogalactonate aldolase (DDPGALA), EC 4.1.2.21
   2-Dehydro-3-deoxy-D-galactonate 6-phosphate ⇌ Glyceraldehyde 3-phosphate + Pyruvate  (cytoplasm)
   Genes: WP_003563625.1 or WP_003573613.1

6. Tagatose-bisphosphate aldolase (TGBPA), EC 4.1.2.40
   D-Tagatose 1,6-biphosphate ⇌ Dihydroxyacetone phosphate + Glyceraldehyde 3-phosphate  (cytoplasm)
   Genes: LCA32G_RS03490 or LCA32G_RS12820

7. D-Tagatose 1-Phosphate D-Glyceraldehyde-3-Phosphate-Lyase (FBA5)
   D-Tagatose 1-phosphate ⇌ Dihydroxyacetone phosphate + D-Glyceraldehyde  (cytoplasm)

8. galactonate dehydratase (GALCTND), EC 4.2.1.6
   D-Galactonate → 2-Dehydro-3-deoxy-D-galactonate + Water  (cytoplasm)
   Genes: WP_003571577.1 or WP_003571577.1

9. Ketohexokinase (D-Tagatose) (KHK3)
   ATP + D-tagatose → ADP + proton + D-Tagatose 1-phosphate  (cytoplasm)

10. b-galactosidase (LACZ), EC 3.2.1.23
   Water + Lactose → D-Galactose + D-glucose  (cytoplasm)
   Genes: LCA32G_RS01915 or LCA32G_RS01915

11. Galactokinase (GALK), EC 2.7.1.6
   ATP + D-Galactose → ADP + D-galactopyranose 1-phosphate + proton  (cytoplasm)
   Genes: LCA32G_RS03425 or WP_003573939.1

12. Galactose-1-Phosphate Uridylyltransferase (GALT), EC 2.7.7.10, 2.7.7.64
   D-galactopyranose 1-phosphate + proton + UTP ⇌ Diphosphate + UDP-D-galactose(2-)  (cytoplasm)
   Genes: LCA32G_RS03435 or WP_003573941.1

13. UDPglucose 4-Epimerase (UDPG4E), EC 5.1.3.2
   UDPglucose ⇌ UDP-D-galactose(2-)  (cytoplasm)
   Genes: LCA32G_RS09885 or LCA32G_RS03430 or WP_003563715.1

14. UDPglucose-Hexose-1-Phosphate Uridylyltransferase (UGLT), EC 2.7.7.12
   D-galactopyranose 1-phosphate + UDPglucose ⇌ D-Glucose 1-phosphate + UDP-D-galactose(2-)  (cytoplasm)

15. UTP-Glucose-1-Phosphate Uridylyltransferase (GALU), EC 2.7.7.9
   D-Glucose 1-phosphate + proton + UTP ⇌ Diphosphate + UDPglucose  (cytoplasm)
   Genes: LCA32G_RS05735 or WP_003574465.1